Pentose phosphate pathway in an organism or community that the file does not name
Subsystem of MEint2538 (celawson87/reverseEcology), a genome-scale metabolic model of an organism or community that the file does not name. It holds 8 reactions and 8 genes.
The model file names no subsystems; reactions are grouped by the subsystem or pathway that their identifiers have in BiGG, VMH, KEGG or MetaCyc, so a group may be only a fragment of its pathway.

- Glyceraldehyde3-phosphate + Sedoheptulose7-phosphate ⇌ ribose-5-phosphate + D-Xylulose5-phosphate in the cytosol. Sedoheptulose-7-phosphate:D-glyceraldehyde-3-phosphate (EC 2.2.1.1), encoded by MEint2538_CDS_1697.
- ribose-5-phosphate ⇌ PRPP in the cytosol. ATP:D-ribose-5-phosphate pyrophosphotransferase (EC 2.7.6.1), encoded by MEint2538_CDS_1633.
- ribose-5-phosphate ⇌ D-Ribulose5-phosphate in the cytosol. D-Ribose-5-phosphate ketol-isomerase (EC 5.3.1.6), encoded by MEint2538_CDS_1853.
- D-Ribulose5-phosphate ⇌ D-Xylulose5-phosphate in the cytosol. D-Ribulose-5-phosphate 3-epimerase (EC 5.1.3.1), encoded by MEint2538_CDS_1940.
- Glyceraldehyde3-phosphate + Sedoheptulose7-phosphate ⇌ D-fructose-6-phosphate + D-Erythrose4-phosphate in the cytosol. Sedoheptulose-7-phosphate:D-glyceraldehyde-3-phosphate (EC 2.2.1.2), encoded by MEint2538_CDS_1698.
- beta-D-Glucose 6-phosphate ⇌ 6-phospho-D-glucono-1-5-lactone in the cytosol. beta-D-Glucose-6-phosphate:NADP+ 1-oxoreductase (EC 1.1.1.49), encoded by MEint2538_CDS_1700.
- 6-phospho-D-glucono-1-5-lactone → 6-Phospho-D-gluconate in the cytosol. 6-Phospho-D-glucono-1,5-lactone lactonohydrolase (EC 3.1.1.31), encoded by MEint2538_CDS_1702.
- 6-Phospho-D-gluconate → D-Ribulose5-phosphate in the cytosol. 6-Phospho-D-gluconate:NADP+ 2-oxidoreductase (decarboxylating) (EC 1.1.1.351, 1.1.1.44), encoded by MEint2538_CDS_1079.